Integrated stress response (ISR) signaling pathway - Bacillus sp. 1s-1
KEGG pathway bacj04156
Organism: Bacillus sp. 1s-1 (Prokaryotes > Bacteria > Bacilli > Bacillus)
Genes are placed on KEGG's reference pathway by orthology. The organism may not use every step.
Only part of this genome's gene assignments is listed here.
Class: Cellular Processes > Cell growth and death

## Genes
* groL (CJO35_03180): chaperonin GroEL [K04077; EC 5.6.1.7]
